# Cardiolipin Biosynthesis CL(a-13:0/14:0/19:0/i-24:0) (SMP0675269)

Organism: Rattus norvegicus
Category: Metabolite Pathway / Metabolic
Propagated by homology from SMP0230649

## Description
Cardiolipin (CL) is an important component of the inner mitochondrial membrane where it constitutes about 20% of the total lipid composition. It is essential for the optimal function of numerous enzymes that are involved in mitochondrial energy metabolism (Wikipedia). Cardiolipin biosynthesis occurs mainly in the mitochondria, but there also exists an alternative synthesis route for CDP-diacylglycerol that takes place in the endoplasmic reticulum. This second route may supplement this pathway. All membrane-localized enzymes are coloured dark green in the image. First, dihydroxyacetone phosphate (or glycerone phosphate) from glycolysis is used by the cytosolic enzyme glycerol-3-phosphate dehydrogenase [NAD(+)] to synthesize sn-glycerol 3-phosphate. Second, the mitochondrial outer membrane enzyme glycerol-3-phosphate acyltransferase esterifies an acyl-group to the sn-1 position of sn-glycerol 3-phosphate to form 1-acyl-sn-glycerol 3-phosphate (lysophosphatidic acid or LPA). Third, the enzyme 1-acyl-sn-glycerol-3-phosphate acyltransferase converts LPA into phosphatidic acid (PA or 1,2-diacyl-sn-glycerol 3-phosphate) by esterifying an acyl-group to the sn-2 position of the glycerol backbone. PA is then transferred to the inner mitochondrial membrane to continue cardiolipin synthesis. Fourth, magnesium-dependent phosphatidate cytidylyltransferase catalyzes the conversion of PA into CDP-diacylglycerol. Fifth, CDP-diacylglycerol--glycerol-3-phosphate 3-phosphatidyltransferase synthesizes phosphatidylglycerophosphate (PGP). Sixth, phosphatidylglycerophosphatase and protein-tyrosine phosphatase dephosphorylates PGP to form phosphatidylglycerol (PG). Last, cardiolipin synthase catalyzes the synthesis of cardiolipin by transferring a phosphatidyl group from a second CDP-diacylglycerol to PG. It requires a divalent metal cation cofactor.

## References
PMID 15057822, PMID 22673903, PMID 15489334, PMID 15632090